iYL1228 strain model KP9724, a genome-scale metabolic model of Klebsiella pneumoniae strain KP9724: subsystems with one or two reactions

1. Glycerol dehydratase, EC 4.2.1.30
   Glycerol → 3-Hydroxypropanal + H2O  (cytosol)
   Genes: (dhaB3 [KPN_03487] and dhaB2 [KPN_03488] and dhaB1 [KPN_03489]) or (pduD [KPN_03206] and pduC [KPN_03205] and pduE [KPN_03207])
2. 1,3-propanediol dehydrogenase, EC 1.1.1.202
   3-Hydroxypropanal + H+ + NADH → 1,3-Propanediol + NAD+  (cytosol)
   Genes: dhaT [KPN_03491]
Subsystem: Glycerolipid Metabolism

1. Acetolactate decarboxylase, EC 4.1.1.5
   (S)-2-Acetolactate + H+ → R Acetoin C4H8O2 + CO2  (cytosol)
   Genes: KPN_02059
2. R R  butanediol dehydrogenase, EC 1.1.1.4
   R R 2 3 Butanediol C4H10O2 + NAD+ ⇌ R Acetoin C4H8O2 + H+ + NADH  (cytosol)
Subsystem: Butanoate Metabolism

1. L-alanine transaminase, EC 2.6.1.2
   2-Oxoglutarate + L-Alanine ⇌ L-Glutamate + Pyruvate  (cytosol)
Subsystem: Amino acid, ala

1. Benzoate transport (diffusion)
   Benzoate [extracellular space] ⇌ Benzoate [cytosol]
   Genes: KPN_SPONT
2. Protoheme transport irreversible out via diffusion (periplasm to extracellular)
   Protoheme C34H30FeN4O4 [periplasm] → Protoheme C34H30FeN4O4 [extracellular space]
Subsystem: Tranport

1. D-Amino acid dehydrogenase, EC 1.4.99.1
   D-Alanine + FAD + H2O → FADH2 + Ammonium + Pyruvate  (cytosol)
   Genes: dadA [KPN_02309]
Subsystem: Alanine Aspartate Metabolism

1. Ethanolamine transport via diffusion  extracellular
   Ethanolamine [extracellular space] ⇌ Ethanolamine [cytosol]
   Genes: KPN_02768
Subsystem: Transport, Extracellular

1. Glutamine synthetase, EC 6.3.1.2
   ATP C10H12N5O13P3 + L-Glutamate + Ammonium → ADP C10H12N5O10P2 + L-Glutamine + H+ + Phosphate  (cytosol)
   Genes: glnA [KPN_04178] or KPN_01021
Subsystem: Glutamate metabolism

1. Glycolate dehydrogenase (NAD), EC 1.1.1.26, 1.1.1.29, 1.1.1.79
   Glyoxylate + H+ + NADH → Glycolate C2H3O3 + NAD+  (cytosol)
   Genes: ycdW [KPN_01056] or tkrA [KPN_03915]
2. Glycolate dehydrogenase (NADP), EC 1.1.1.79
   Glyoxylate + H+ + NADPH → Glycolate C2H3O3 + NADP+  (cytosol)
   Genes: ycdW [KPN_01056] or tkrA [KPN_03915]
Subsystem: Glyoxylate Metabolism

1. Guanine transport via diffusion (periplasm)
   Guanine [periplasm] ⇌ Guanine [cytosol]
   Genes: KPN_01664
Subsystem: Purine Metabolism, Transport

1. Lacaldehyde reductase (R-propane-1,2-diol forming), EC 1.1.1.77
   H+ + D-Lactaldehyde + NADH → (R)-Propane-1,2-diol + NAD+  (cytosol)
   Genes: fucO [KPN_03150]
2. Lacaldehyde reductase (S-propane-1,2-diol forming), EC 1.1.1.77
   H+ + L-Lactaldehyde + NADH → (S)-Propane-1,2-diol + NAD+  (cytosol)
   Genes: fucO [KPN_03150]
Subsystem: Glycerolipid metabolism

1. Pyrimidine phosphatase, EC 3.1.3.-, 3.1.3.104
   5-Amino-6-(5'-phosphoribitylamino)uracil + H2O → 4-(1-D-Ribitylamino)-5-aminouracil + Phosphate  (cytosol)
   Genes: aceK [KPN_04397]
Subsystem: Riboflavin Metabolism

1. Thymine transport out via proton antiport (periplasm)
   H+ [periplasm] + Thymine C5H6N2O2 [cytosol] → H+ [cytosol] + Thymine C5H6N2O2 [periplasm]
Subsystem: Nucleotide Metabolism

1. Thiaminase, EC 3.5.99.2
   H2O + Thiamin → 4-Amino-5-hydroxymethyl-2-methylpyrimidine + 4-Methyl-5-(2-hydroxyethyl)-thiazole + H+  (cytosol)
   Genes: KPN_01799
Subsystem: Thiamine Metabolism

1. Tryptophan transaminase, EC 2.6.1.27
   2-Oxoglutarate + L-Tryptophan ⇌ L-Glutamate + Indolepyruvate C11H8NO3  (cytosol)
   Genes: KPN_01365 or tyrB [KPN_04441]
Subsystem: Tryptophan metabolism

1. Urease, EC 3.5.1.5
   H2O + 2 H+ + Urea CH4N2O → CO2 + 2 Ammonium  (cytosol)
   Genes: KPN_03466 and KPN_03467 and KPN_03465
Subsystem: Urea Cycle